panmodel (Chrats-Melkonian/mi_cheese): Cysteine Metabolism
Organism: an organism or community that the file does not name
7 reactions and 6 genes.
The model file names no subsystems; reactions are grouped by the subsystem or pathway that their identifiers have in BiGG, VMH, KEGG or MetaCyc, so a group may be only a fragment of its pathway.

reaction | equation | compartment | EC | gene rule | PMID
Serine O-acetyltransferase | Acetyl-CoA + L-Serine <=> O-Acetyl-L-serine + Coenzyme A | cytosol | 2.3.1.30 | OG1249 | -
Cysteine synthase | O-Acetyl-L-serine + Hydrogen sulfide => Acetate + L-Cysteine + H+ | cytosol | 2.5.1.47, 2.5.1.65 | OG693 or OG924 | -
Cysteine synthase  Thiosulfate | O-Acetyl-L-serine + Reduced thioredoxin + Thiosulfate <=> Acetate + L-Cysteine + H+ + Sulfite + Oxidized thioredoxin | cytosol | 2.5.1.47, 2.5.1.49, 4.2.99.8 | OG924 | -
Cysteine Desulfhydrase | L-Cysteine + H2O => Hydrogen sulfide + Ammonium + Pyruvate | cytosol | 4.4.1.1, 4.4.1.28, 4.4.1.8 | OG1524 | -
Cysteine synthase | O-Acetyl-L-serine + Hydrogen sulfide => Acetate + L-Cysteine | cytosol | 2.5.1.47, 2.5.1.65 | OG924 | -
O-acetyl-L-serine sulfhydrylase | O-Acetyl-L-serine + Thiosulfate => Acetate + S-Sulfo-L-cysteine | cytosol | 2.5.1.47 | OG4587 or OG924 | -
Sulfate adenyltransferase | ATP C10H12N5O13P3 + GTP C10H12N5O14P3 + H2O + Sulfate => Adenosine 5'-phosphosulfate + GDP C10H12N5O11P2 + Phosphate + Diphosphate | cytosol | 2.7.7.4 | OG1241 | -

Genes: OG1524, OG693, OG924, OG1249, OG1241, OG4587